Reactions with no subsystem in Ligilactobacillus salivarius (part 2 of 2)
Subsystem of Lactobacillus salivarius strain ZLS006 (Tjmoutinho/Lactobacillus), a genome-scale metabolic model of Ligilactobacillus salivarius. It holds 280 reactions and 207 genes.

reaction | equation | compartment | EC | gene rule | PMID
rxn00559_c: D-mannose-6-phosphate aldose-ketose-isomerase | D-mannose-6-phosphate ⇌ D-fructose-6-phosphate | cytosol | 5.3.1.8 | 1624__SBML_DOTOSBML_DOT__peg_._153 | -
rxn00558_c: D-glucose-6-phosphate aldose-ketose-isomerase | D-glucose-6-phosphate ⇌ D-fructose-6-phosphate | cytosol | 5.3.1.9 | 1624__SBML_DOTOSBML_DOT__peg_._1370 | -
rxn09978_c: beta-glucosidase (methyl-alpha-D-glucoside) | H2O + alpha-Methyl-D-glucoside ⇌ D-Glucose + Methanol | cytosol | 3.2.1.21 | 1624__SBML_DOTOSBML_DOT__peg_._2020 | -
rxn09979_c: beta-glucosidase | H2O + beta-Methylglucoside ⇌ D-Glucose + Methanol | cytosol | 3.2.1.21 | 1624__SBML_DOTOSBML_DOT__peg_._2020 | -
rxn03462_c: Gal-beta1->3GalNAc-beta1->4Gal-beta1->4Glc-beta1->1'Cer galactohydrolase | H2O + GA1 ⇌ Galactose + GA2 | cytosol | 3.2.1.23 | 1624__SBML_DOTOSBML_DOT__peg_._1456 | -
rxn06752_c: rxn06752 | H2O + GM2 ⇌ Neu5Ac + GA2 | cytosol | 3.2.1.18 | 1624__SBML_DOTOSBML_DOT__peg_._2020 | -
rxn06394_c: rxn06394 | Neu5Ac + LacCer ⇌ H2O + GM3 | cytosol | 3.2.1.18 | 1624__SBML_DOTOSBML_DOT__peg_._2020 | -
rxn03467_c: rxn03467 | H2O + GT1b ⇌ Neu5Ac + GD1b | cytosol | 3.2.1.18 | 1624__SBML_DOTOSBML_DOT__peg_._2020 | -
rxn06760_c: rxn06760 | Neu5Ac + GM1 ⇌ H2O + GD1a | cytosol | 3.2.1.18 | 1624__SBML_DOTOSBML_DOT__peg_._2020 | -
rxn03185_c: rxn03185 | CMP-N-acetylneuraminate + GD1a ⇌ CMP + H+ + GT1b | cytosol | 2.4.99.8 | 1624__SBML_DOTOSBML_DOT__peg_._1213 | -
rxn06759_c: rxn06759 | CMP-N-acetylneuraminate + GM1 ⇌ CMP + H+ + GD1b | cytosol | 2.4.99.8 | 1624__SBML_DOTOSBML_DOT__peg_._1213 | -
rxn05814_c: ATP:nucleoside-phosphate phosphotransferase | ATP + Nucleoside phosphate ⇌ ADP + NDP | cytosol | 2.7.4.4 | 1624__SBML_DOTOSBML_DOT__peg_._1137 | -
rxn10317_c: myristoyl-lipoteichoic acid synthesis (n=24), unlinked, D-alanine substituted | 24 ATP + 24 D-Alanine + Myristoyllipoteichoic acid (n=24), linked, unsubstituted → 24 PPi + 24 AMP + 50 H+ + Myristoyllipoteichoic acid (n=24), linked, D-alanine substituted | cytosol | - | 1624__SBML_DOTOSBML_DOT__peg_._900 | -
rxn00953_c: L-Serine hydro-lyase (adding homocysteine) | L-Serine + Homocysteine ⇌ H2O + Cystathionine | cytosol | 4.2.1.22 | 1624__SBML_DOTOSBML_DOT__peg_._1802 or 1624__SBML_DOTOSBML_DOT__peg_._1802 | -
rxn08296_c: diacylglycerol kinase (n-C14:1) | ATP + 1,2-Diacyl-sn-glycerol ditetradec-7-enoyl ⇌ ADP + 1,2-ditetradec-7-enoyl-sn-glycerol 3-phosphate | cytosol | 2.7.1.107 | 1624__SBML_DOTOSBML_DOT__peg_._893 | -
rxn08308_c: CDP-diacylglycerol synthetase (n-C14:1) | CTP + 1,2-ditetradec-7-enoyl-sn-glycerol 3-phosphate ⇌ PPi + H+ + CDP-1,2-ditetradec-7-enoylglycerol | cytosol | 2.7.7.41 | 1624__SBML_DOTOSBML_DOT__peg_._1183 | -
rxn05733_c: O3-acetyl-L-serine:thiosulfate 2-amino-2-carboxyethyltransferase (reducing, L-cysteine-forming) | H2S2O3 + O-Acetyl-L-serine + trdrd → Acetate + H+ + Sulfite + L-Cysteine + trdox | cytosol | 2.5.1.47, 2.5.1.49 | 1624__SBML_DOTOSBML_DOT__peg_._46 | -
rxn03015_c: thiomorpholine-3-carboxylate:NADP+ 5,6-oxidoreductase | NADP + Thiomorpholine 3-carboxylate ⇌ NADPH + H+ + 3,4-Dehydrothiomorpholine-3-carboxylate | cytosol | 1.5.1.25 | 1624__SBML_DOTOSBML_DOT__peg_._267 or 1624__SBML_DOTOSBML_DOT__peg_._268 | -
rxn03014_c: thiomorpholine-3-carboxylate:NAD+ 5,6-oxidoreductase | NAD + Thiomorpholine 3-carboxylate ⇌ NADH + H+ + 3,4-Dehydrothiomorpholine-3-carboxylate | cytosol | 1.5.1.25 | 1624__SBML_DOTOSBML_DOT__peg_._267 or 1624__SBML_DOTOSBML_DOT__peg_._268 | -
rxn08976_c: quinone reductase | NADH + H+ + 2-Demethylmenaquinone 8 → NAD + 2-Demethylmenaquinol 8 | cytosol | 1.6.5.2, 1.6.5.3 | 1624__SBML_DOTOSBML_DOT__peg_._1639 or 1624__SBML_DOTOSBML_DOT__peg_._1978 or 1624__SBML_DOTOSBML_DOT__peg_._790 | -
rxn02687_c: rxn02687 | NAD + (R)-Mandelate ⇌ NADH + H+ + Benzoylformate | cytosol | 1.1.1.379, 1.2.1.- | 1624__SBML_DOTOSBML_DOT__peg_._1523 | -
rxn02703_c: ATP:sedoheptulose 1-phosphotransferase | ATP + Volemulose ⇌ ADP + Sedoheptulose 1-phosphate | cytosol | 2.7.1.3 | 1624__SBML_DOTOSBML_DOT__peg_._197 | -
rxn08521_c: reduced-riboflavin:NAD+ oxidoreductase | NADH + 2 H+ + Riboflavin ⇌ NAD + Reduced riboflavin | cytosol | 1.5.1.30, 1.5.1.41 | 1624__SBML_DOTOSBML_DOT__peg_._1216 | -
rxn02113_c: 2-Acetolactate carboxy-lyase | H+ + ALCTT → CO2 + ACTN | cytosol | 4.1.1.5 | 1624__SBML_DOTOSBML_DOT__peg_._1586 | -
rxn10060_c: NAD kinase (dTTP) | NAD + TTP ⇌ NADP + H+ + dTDP | cytosol | 2.7.1.23 | 1624__SBML_DOTOSBML_DOT__peg_._515 | -
rxn12638_c: methionyl aminopeptidase | H2O + gly-pro-L → Glycine + L-Proline | cytosol | - | 1624__SBML_DOTOSBML_DOT__peg_._554 or 1624__SBML_DOTOSBML_DOT__peg_._732 | -
rxn08792_c: lactate oxidation | L-Lactate + Ubiquinone-8 → Pyruvate + Ubiquinol-8 | cytosol | 1.1.2.3 | 1624__SBML_DOTOSBML_DOT__peg_._1096 or 1624__SBML_DOTOSBML_DOT__peg_._167 or 1624__SBML_DOTOSBML_DOT__peg_._392 | -
rxn02185_c: 2-Acetolactate pyruvate-lyase (carboxylating) | TPP + ALCTT ⇌ Pyruvate + 2-Hydroxyethyl-ThPP | cytosol | 2.2.1.6 | 1624__SBML_DOTOSBML_DOT__peg_._1587 | -
rxn04675_c: menaquinone biosynthesis protein-related | CO2 + Pyruvate + SHCHC → 2-Oxoglutarate + H+ + Isochorismate | cytosol | 2.5.1.64, 4.1.1.71, 4.1.3.- | - | -
rxn10256_c: isopentadecanoyl-Diacylglycerol kinase | ATP + 1,2-Diisopentadecanoyl-sn-glycerol ⇌ ADP + 1,2-diisopentadecanoyl-sn-glycerol 3-phosphate | cytosol | 2.7.1.107 | 1624__SBML_DOTOSBML_DOT__peg_._893 | -
rxn10223_c: isopentadecanoyl-phosphatidate cytidylyltransferase | CTP + 1,2-diisopentadecanoyl-sn-glycerol 3-phosphate ⇌ PPi + H+ + CDP-1,2-diisopentadecanoylglycerol | cytosol | 2.7.7.41 | 1624__SBML_DOTOSBML_DOT__peg_._1183 | -
rxn03848_c: Biuret amidohydrolase | H2O + H+ + Biuret ⇌ CO2 + NH3 + Urea | cytosol | 3.5.1.84 | 1624__SBML_DOTOSBML_DOT__peg_._1097 or 1624__SBML_DOTOSBML_DOT__peg_._1468 | -
rxn08300_c: diacylglycerol kinase (n-C18:1) | ATP + 1,2-Diacyl-sn-glycerol dioctadec-11-enoyl ⇌ ADP + 1,2-dioctadec-11-enoyl-sn-glycerol 3-phosphate | cytosol | 2.7.1.107 | 1624__SBML_DOTOSBML_DOT__peg_._893 | -
rxn08312_c: CDP-diacylglycerol synthetase (n-C18:1) | CTP + 1,2-dioctadec-11-enoyl-sn-glycerol 3-phosphate ⇌ PPi + H+ + CDP-1,2-dioctadec-11-enoylglycerol | cytosol | 2.7.7.41 | 1624__SBML_DOTOSBML_DOT__peg_._1183 | -
rxn08297_c: diacylglycerol kinase (n-C16:0) | ATP + 1,2-Diacyl-sn-glycerol dihexadecanoyl ⇌ ADP + 1,2-dihexadecanoyl-sn-glycerol 3-phosphate | cytosol | 2.7.1.107 | 1624__SBML_DOTOSBML_DOT__peg_._893 | -
rxn08309_c: CDP-diacylglycerol synthetase (n-C16:0) | CTP + 1,2-dihexadecanoyl-sn-glycerol 3-phosphate ⇌ PPi + H+ + CDP-1,2-dihexadecanoylglycerol | cytosol | 2.7.7.41 | 1624__SBML_DOTOSBML_DOT__peg_._1183 | -
rxn10322_c: isopentadecanoyl-lipoteichoic acid synthesis (n=24), unlinked, D-alanine substituted | 24 ATP + 24 D-Alanine + Isopentadecanoyllipoteichoic acid (n=24), linked, unsubstituted → 24 PPi + 24 AMP + 48 H+ + Isopentadecanoyllipoteichoic acid (n=24), linked, D-alanine substituted | cytosol | - | 1624__SBML_DOTOSBML_DOT__peg_._900 | -
rxn05450_c: 14-methyl-trans-pentadec-2-enoyl-ACP:NAD+ oxidoreductase (A-specific) | NADH + H+ + 14-methyl-trans-pentadec-2-enoyl-ACP → NAD + 14-methyl-pentadecanoyl-ACP | cytosol | 1.3.1.0 | 1624__SBML_DOTOSBML_DOT__peg_._1373 | -
rxn03406_c: Undecaprenyl-diphospho-N-acetylmuramoyl-(N-acetylglucosamine)- | ATP + NH3 + Undecaprenyl-diphospho-N-acetylmuramoyl-(N-acetylglucosamine)-L-alanyl-D-glutamyl-L-lysyl-D-alanyl-D-alanine → ADP + Phosphate + H+ + Undecaprenyl-diphospho-N-acetylmuramoyl-(N-acetylglucosamine)-L-alanyl-D-glutaminyl-L-lysyl-D-alanyl-D-alanine | cytosol | 6.3.1.2 | 1624__SBML_DOTOSBML_DOT__peg_._1191 | -
rxn05448_c: 10-methyl-trans-undec-2-enoyl-ACP:NAD+ oxidoreductase (A-specific) | NADH + H+ + 10-methyl-trans-undec-2-enoyl-ACP → NAD + 10-methyl-undecanoyl-ACP | cytosol | 1.3.1.0 | 1624__SBML_DOTOSBML_DOT__peg_._1373 | -
rxn05425_c: 10-methyl-undecanoyl-ACP:malonyl-[acyl-carrier-protein] C-acyltransferase (decarboxylating) | Malonyl-acyl-carrierprotein- + 10-methyl-undecanoyl-ACP → CO2 + ACP + 12-methyl-3-oxo-tridecanoyl-ACP | cytosol | 2.3.1.0 | (1624__SBML_DOTOSBML_DOT__peg_._1383 or 1624__SBML_DOTOSBML_DOT__peg_._566) and 1624__SBML_DOTOSBML_DOT__peg_._1379 | -
rxn05446_c: 6-methyl-trans-hept-2-enoyl-ACP:NAD+ oxidoreductase (A-specific) | NADH + H+ + 6-methyl-trans-hept-2-enoyl-ACP → NAD + 6-methyl-heptanoyl-ACP | cytosol | 1.3.1.0 | 1624__SBML_DOTOSBML_DOT__peg_._1373 | -
rxn05417_c: 6-methyl-heptanoyl-ACP:malonyl-[acyl-carrier-protein] C-acyltransferase (decarboxylating) | Malonyl-acyl-carrierprotein- + 6-methyl-heptanoyl-ACP → CO2 + ACP + 8-methyl-3-oxo-nonanoyl-ACP | cytosol | 2.3.1.0 | (1624__SBML_DOTOSBML_DOT__peg_._1383 or 1624__SBML_DOTOSBML_DOT__peg_._566) and 1624__SBML_DOTOSBML_DOT__peg_._1379 | -
rxn09562_c: guanylate kinase (GMP:dATP) | H+ + dATP + GMP ⇌ GDP + dADP | cytosol | - | 1624__SBML_DOTOSBML_DOT__peg_._1137 | -
rxn03282_c: rxn03282 | NAD + 5beta-Cholestane-3alpha,7alpha,26-triol ⇌ NADH + H+ + 3alpha,7alpha-Dihydroxy-5beta-cholestan-26-al | cytosol | 1.1.1.1 | 1624__SBML_DOTOSBML_DOT__peg_._1941 or 1624__SBML_DOTOSBML_DOT__peg_._1983 or 1624__SBML_DOTOSBML_DOT__peg_._2042 or 1624__SBML_DOTOSBML_DOT__peg_._29 | -
rxn13784_c: RNA transcription | → RNA transcription | cytosol | - | 1624__SBML_DOTOSBML_DOT__peg_._1121 and 1624__SBML_DOTOSBML_DOT__peg_._1178 and 1624__SBML_DOTOSBML_DOT__peg_._1574 and 1624__SBML_DOTOSBML_DOT__peg_._1575 and 1624__SBML_DOTOSBML_DOT__peg_._1780 and 1624__SBML_DOTOSBML_DOT__peg_._1781 and 1624__SBML_DOTOSBML_DOT__peg_._3 and 1624__SBML_DOTOSBML_DOT__peg_._366 and 1624__SBML_DOTOSBML_DOT__peg_._884 | -
rxn02379_c: alpha-D-Hexose 1-phosphate 1,6-phosphomutase | alpha-D-Hexose 1-phosphate ⇌ alpha-D-Hexose 6-phosphate | cytosol | 5.4.2.2 | 1624__SBML_DOTOSBML_DOT__peg_._540 | -
rxn01133_c: Acetyl-CoA:maltose O-acetyltransferase | Acetyl-CoA + Maltose → CoA + Acetyl-maltose | cytosol | 2.3.1.79 | 1624__SBML_DOTOSBML_DOT__peg_._864 | -
rxn10321_c: isotetradecanoyl-lipoteichoic acid synthesis (n=24), unlinked, D-alanine substituted | 24 ATP + 24 D-Alanine + Isotetradecanoyllipoteichoic acid (n=24), linked, unsubstituted → 24 PPi + 24 AMP + 48 H+ + Isotetradecanoyllipoteichoic acid (n=24), linked, D-alanine substituted | cytosol | - | 1624__SBML_DOTOSBML_DOT__peg_._900 | -
rxn12643_c: aminopeptidase | H2O + Ala-Leu → L-Alanine + L-Leucine | cytosol | 3.4.13.18 | 1624__SBML_DOTOSBML_DOT__peg_._554 or 1624__SBML_DOTOSBML_DOT__peg_._732 | -
rxn05872_c: Secondary_alcohol:NAD+ oxidoreductase | NAD + Secondary alcohol ⇌ NADH + H+ + Ketone | cytosol | 1.1.1.1 | 1624__SBML_DOTOSBML_DOT__peg_._1941 or 1624__SBML_DOTOSBML_DOT__peg_._1983 or 1624__SBML_DOTOSBML_DOT__peg_._2042 or 1624__SBML_DOTOSBML_DOT__peg_._29 | -
rxn13782_c: Protein biosynthesis | → Protein biosynthesis | cytosol | - | (1624__SBML_DOTOSBML_DOT__peg_._1201 or 1624__SBML_DOTOSBML_DOT__peg_._580) and (1624__SBML_DOTOSBML_DOT__peg_._1982 or 1624__SBML_DOTOSBML_DOT__peg_._353) and (1624__SBML_DOTOSBML_DOT__peg_._881 or 1624__SBML_DOTOSBML_DOT__peg_._882) and 1624__SBML_DOTOSBML_DOT__peg_._1044 and 1624__SBML_DOTOSBML_DOT__peg_._1055 and 1624__SBML_DOTOSBML_DOT__peg_._1067 and 1624__SBML_DOTOSBML_DOT__peg_._1108 and 1624__SBML_DOTOSBML_DOT__peg_._1109 and 1624__SBML_DOTOSBML_DOT__peg_._1110 and 1624__SBML_DOTOSBML_DOT__peg_._1116 and 1624__SBML_DOTOSBML_DOT__peg_._1127 and 1624__SBML_DOTOSBML_DOT__peg_._1133 and 1624__SBML_DOTOSBML_DOT__peg_._1306 and 1624__SBML_DOTOSBML_DOT__peg_._1310 and 1624__SBML_DOTOSBML_DOT__peg_._1322 and 1624__SBML_DOTOSBML_DOT__peg_._1323 and 1624__SBML_DOTOSBML_DOT__peg_._1325 and 1624__SBML_DOTOSBML_DOT__peg_._1392 and 1624__SBML_DOTOSBML_DOT__peg_._14 and 1624__SBML_DOTOSBML_DOT__peg_._1484 and 1624__SBML_DOTOSBML_DOT__peg_._1540 and 1624__SBML_DOTOSBML_DOT__peg_._1549 and 1624__SBML_DOTOSBML_DOT__peg_._1571 and 1624__SBML_DOTOSBML_DOT__peg_._1572 and 1624__SBML_DOTOSBML_DOT__peg_._1584 and 1624__SBML_DOTOSBML_DOT__peg_._1825 and 1624__SBML_DOTOSBML_DOT__peg_._1827 and 1624__SBML_DOTOSBML_DOT__peg_._2 and 1624__SBML_DOTOSBML_DOT__peg_._339 and 1624__SBML_DOTOSBML_DOT__peg_._340 and 1624__SBML_DOTOSBML_DOT__peg_._341 and 1624__SBML_DOTOSBML_DOT__peg_._342 and 1624__SBML_DOTOSBML_DOT__peg_._343 and 1624__SBML_DOTOSBML_DOT__peg_._344 and 1624__SBML_DOTOSBML_DOT__peg_._345 and 1624__SBML_DOTOSBML_DOT__peg_._346 and 1624__SBML_DOTOSBML_DOT__peg_._347 and 1624__SBML_DOTOSBML_DOT__peg_._348 and 1624__SBML_DOTOSBML_DOT__peg_._349 and 1624__SBML_DOTOSBML_DOT__peg_._350 and 1624__SBML_DOTOSBML_DOT__peg_._351 and 1624__SBML_DOTOSBML_DOT__peg_._352 and 1624__SBML_DOTOSBML_DOT__peg_._354 and 1624__SBML_DOTOSBML_DOT__peg_._355 and 1624__SBML_DOTOSBML_DOT__peg_._356 and 1624__SBML_DOTOSBML_DOT__peg_._357 and 1624__SBML_DOTOSBML_DOT__peg_._358 and 1624__SBML_DOTOSBML_DOT__peg_._359 and 1624__SBML_DOTOSBML_DOT__peg_._363 and 1624__SBML_DOTOSBML_DOT__peg_._364 and 1624__SBML_DOTOSBML_DOT__peg_._365 and 1624__SBML_DOTOSBML_DOT__peg_._367 and 1624__SBML_DOTOSBML_DOT__peg_._372 and 1624__SBML_DOTOSBML_DOT__peg_._373 and 1624__SBML_DOTOSBML_DOT__peg_._389 and 1624__SBML_DOTOSBML_DOT__peg_._399 and 1624__SBML_DOTOSBML_DOT__peg_._404 and 1624__SBML_DOTOSBML_DOT__peg_._435 and 1624__SBML_DOTOSBML_DOT__peg_._436 and 1624__SBML_DOTOSBML_DOT__peg_._437 and 1624__SBML_DOTOSBML_DOT__peg_._575 and 1624__SBML_DOTOSBML_DOT__peg_._576 and 1624__SBML_DOTOSBML_DOT__peg_._584 and 1624__SBML_DOTOSBML_DOT__peg_._585 and 1624__SBML_DOTOSBML_DOT__peg_._703 and 1624__SBML_DOTOSBML_DOT__peg_._739 and 1624__SBML_DOTOSBML_DOT__peg_._744 and 1624__SBML_DOTOSBML_DOT__peg_._774 and 1624__SBML_DOTOSBML_DOT__peg_._836 and 1624__SBML_DOTOSBML_DOT__peg_._838 and 1624__SBML_DOTOSBML_DOT__peg_._880 and 1624__SBML_DOTOSBML_DOT__peg_._936 and 1624__SBML_DOTOSBML_DOT__peg_._937 and 1624__SBML_DOTOSBML_DOT__peg_._980 and 1624__SBML_DOTOSBML_DOT__peg_._981 | -
rxn10258_c: isohexadecanoyl-Diacylglycerol kinase | ATP + 1,2-Diisohexadecanoyl-sn-glycerol ⇌ ADP + 1,2-diisohexadecanoyl-sn-glycerol 3-phosphate | cytosol | 2.7.1.107 | 1624__SBML_DOTOSBML_DOT__peg_._893 | -
rxn10225_c: isohexadecanoyl-phosphatidate cytidylyltransferase | CTP + 1,2-diisohexadecanoyl-sn-glycerol 3-phosphate ⇌ PPi + H+ + CDP-1,2-diisohexadecanoylglycerol | cytosol | 2.7.7.41 | 1624__SBML_DOTOSBML_DOT__peg_._1183 | -
rxn10316_c: palmitoyl-lipoteichoic acid synthesis (n=24), unlinked, D-alanine substituted | 24 ATP + 24 D-Alanine + Palmitoyllipoteichoic acid (n=24), linked, unsubstituted → 24 PPi + 24 AMP + 48 H+ + Palmitoyllipoteichoic acid (n=24), linked, D-alanine substituted | cytosol | - | 1624__SBML_DOTOSBML_DOT__peg_._900 | -
rxn10324_c: isohexadecanoyl-lipoteichoic acid synthesis (n=24), unlinked, D-alanine substituted | 24 ATP + 24 D-Alanine + Isohexadecanoyllipoteichoic acid (n=24), linked, unsubstituted → 24 PPi + 24 AMP + 48 H+ + Isohexadecanoyllipoteichoic acid (n=24), linked, D-alanine substituted | cytosol | - | 1624__SBML_DOTOSBML_DOT__peg_._900 | -
rxn02737_c: UDPglucosamine 4-epimerase | UDP-glucosamine ⇌ UDP-galactosamine | cytosol | 5.1.3.16 | 1624__SBML_DOTOSBML_DOT__peg_._1451 or 1624__SBML_DOTOSBML_DOT__peg_._1990 or 1624__SBML_DOTOSBML_DOT__peg_._263 or 1624__SBML_DOTOSBML_DOT__peg_._828 | -
rxn01103_c: 3-Phospho-D-glyceroyl phosphate phosphohydrolase | H2O + 1,3-Bisphospho-D-glycerate → Phosphate + H+ + 3-Phosphoglycerate | cytosol | 3.6.1.7 | 1624__SBML_DOTOSBML_DOT__peg_._1294 | -
rxn08025_c: Arbutin 6-phosphate glucohydrolase | H2O + Arbutin-6P ⇌ D-glucose-6-phosphate + Quinol | cytosol | 3.2.1.86 | 1624__SBML_DOTOSBML_DOT__peg_._1701 | -
rxn09992_c: 6-phospho-beta-glucosidase | H2O + Salicin-6P → D-glucose-6-phosphate + Saligenin | cytosol | - | 1624__SBML_DOTOSBML_DOT__peg_._1701 | -
rxn01754_c: ATP:erythritol 4-phosphotransferase | ATP + Phycite ⇌ ADP + D-Erythritol 4-phosphate | cytosol | 2.7.1.27 | 1624__SBML_DOTOSBML_DOT__peg_._1689 | -
rxn05460_c: 3-Oxooctodecanoyl-ACP:malonyl-[acyl-carrier-protein] C-acyltransferase (decarboxylating) | hexadecanoyl-acp + Malonyl-acyl-carrierprotein- → CO2 + ACP + 3-Oxooctodecanoyl-ACP | cytosol | 2.3.1.0 | (1624__SBML_DOTOSBML_DOT__peg_._1383 or 1624__SBML_DOTOSBML_DOT__peg_._566) and 1624__SBML_DOTOSBML_DOT__peg_._1379 | -
rxn04132_c: rxn04132 | H2O + 5-Hydroxyisourate → CO2 + H+ + (R)-Allantoin | cytosol | - | - | -
rxn02576_c: ATP:viomycin O-phosphotransferase | ATP + Viomycin ⇌ ADP + H+ + O-Phosphoviomycin | cytosol | 2.7.1.103 | 1624__SBML_DOTOSBML_DOT__peg_._893 | -
rxn10257_c: anteisopentadecanoyl-Diacylglycerol kinase | ATP + 1,2-Dianteisopentadecanoyl-sn-glycerol ⇌ ADP + 1,2-dianteisopentadecanoyl-sn-glycerol 3-phosphate | cytosol | 2.7.1.107 | 1624__SBML_DOTOSBML_DOT__peg_._893 | -
rxn10224_c: anteisopentadecanoyl-phosphatidate cytidylyltransferase | CTP + 1,2-dianteisopentadecanoyl-sn-glycerol 3-phosphate ⇌ PPi + H+ + CDP-1,2-dianteisopentadecanoylglycerol | cytosol | 2.7.7.41 | 1624__SBML_DOTOSBML_DOT__peg_._1183 | -
rxn10323_c: anteisopentadecanoyl-lipoteichoic acid synthesis (n=24), unlinked, D-alanine substituted | 24 ATP + 24 D-Alanine + Anteisopentadecanoyllipoteichoic acid (n=24), linked, unsubstituted → 24 PPi + 24 AMP + 47 H+ + Anteisopentadecanoyllipoteichoic acid (n=24), linked, D-alanine substituted | cytosol | - | 1624__SBML_DOTOSBML_DOT__peg_._900 | -
rxn06197_c: ATP:protein-L-histidine N(pi)-phosphotransferase | ATP + Protein histidine ⇌ ADP + H+ + Protein N-pros-phosphohistidine | cytosol | 2.7.13.1 | 1624__SBML_DOTOSBML_DOT__peg_._495 or 1624__SBML_DOTOSBML_DOT__peg_._699 | -
rxn03380_c: L-Serine hydro-lyase (adding homocysteine) | L-Serine + Selenohomocysteine ⇌ H2O + Selenocystathionine | cytosol | 4.2.1.22 | 1624__SBML_DOTOSBML_DOT__peg_._1802 | -
rxn06750_c: rxn06750 | CMP-N-acetylneuraminate + GM2 ⇌ CMP + H+ + GD2 | cytosol | 2.4.99.8 | 1624__SBML_DOTOSBML_DOT__peg_._1213 | -
rxn05445_c: 4-methyl-trans-pent-2-enoyl-ACP:NAD+ oxidoreductase (A-specific) | NADH + H+ + 4-methyl-trans-pent-2-enoyl-ACP → NAD + 4-methyl-pentanoyl-ACP | cytosol | 1.3.1.0 | 1624__SBML_DOTOSBML_DOT__peg_._1373 | -
rxn05413_c: 4-methyl-pentanoyl-ACP:malonyl-[acyl-carrier-protein] C-acyltransferase (decarboxylating) | Malonyl-acyl-carrierprotein- + 4-methyl-pentanoyl-ACP → CO2 + ACP + 6-methyl-3-oxo-heptanoyl-ACP | cytosol | 2.3.1.0 | (1624__SBML_DOTOSBML_DOT__peg_._1383 or 1624__SBML_DOTOSBML_DOT__peg_._566) and 1624__SBML_DOTOSBML_DOT__peg_._1379 | -
rxn05449_c: 12-methyl-trans-tridec-2-enoyl-ACP:NAD+ oxidoreductase (A-specific) | NADH + H+ + 12-methyl-trans-tridec-2-enoyl-ACP → NAD + 12-methyl-tridecanoyl-ACP | cytosol | 1.3.1.0 | 1624__SBML_DOTOSBML_DOT__peg_._1373 | -
rxn05429_c: 12-methyl-tridecanoyl-ACP:malonyl-[acyl-carrier-protein] C-acyltransferase (decarboxylating) | Malonyl-acyl-carrierprotein- + 12-methyl-tridecanoyl-ACP → CO2 + ACP + 14-methyl-3-oxo-pentadecanoyl-ACP | cytosol | 2.3.1.0 | (1624__SBML_DOTOSBML_DOT__peg_._1383 or 1624__SBML_DOTOSBML_DOT__peg_._566) and 1624__SBML_DOTOSBML_DOT__peg_._1379 | -
rxn06870_c: [Protein]-L-serine epimerase | Protein serine ⇌ [Protein]-D-serine | cytosol | 5.1.1.16 | 1624__SBML_DOTOSBML_DOT__peg_._954 | -
rxn06728_c: CMP-N-acetylneuraminate:alpha-N-acetylneuraminyl-2,3-beta-D-galactoside alpha-2,8-N-acetylneuraminyltransferase | CMP-N-acetylneuraminate + alpha-N-Acetylneuraminyl-2,3-beta-D-galactosyl-R ⇌ CMP + H+ + alpha-N-Acetylneuraminyl-2,8-alpha-N-acetylneuraminyl-2,3-beta-D- galactosyl-R | cytosol | 2.4.99.8 | 1624__SBML_DOTOSBML_DOT__peg_._1213 | -
rxn03002_c: S-Methyl-3-phospho-1-thio-D-glycerate phosphohydrolase | H2O + S-Methyl-3-phospho-1-thio-D-glycerate ⇌ Phosphate + H+ + S-Methyl-1-thio-D-glycerate | cytosol | 3.1.3.14 | 1624__SBML_DOTOSBML_DOT__peg_._270 | -
rxn02391_c: Lysolecithin 2,3-acylmutase | 3-Lysolecithin ⇌ 2-Lysolecithin | cytosol | 5.4.1.1 | 1624__SBML_DOTOSBML_DOT__peg_._631 or 1624__SBML_DOTOSBML_DOT__peg_._664 | -
rxn01480_c: 3-Hydroxy-2-methylpropanoate:NAD+ oxidoreductase | NAD + 3-Hydroxyisobutyrate ⇌ NADH + H+ + 3-Oxo-2-methylpropanoate | cytosol | 1.1.1.31 | 1624__SBML_DOTOSBML_DOT__peg_._1637 | -
rxn01241_c: Dihydrolipoamide:NAD+ oxidoreductase | NAD + Dihydrolipoamide ⇌ NADH + H+ + Lipoamide | cytosol | 1.8.1.4 | 1624__SBML_DOTOSBML_DOT__peg_._1617 or 1624__SBML_DOTOSBML_DOT__peg_._489 | -
rxn08294_c: diacylglycerol kinase (n-C12:0) | ATP + 1,2-Diacyl-sn-glycerol didodecanoyl ⇌ ADP + 1,2-didodecanoyl-sn-glycerol 3-phosphate | cytosol | 2.7.1.107 | 1624__SBML_DOTOSBML_DOT__peg_._893 | -
rxn08306_c: CDP-diacylglycerol synthetase (n-C12:0) | CTP + 1,2-didodecanoyl-sn-glycerol 3-phosphate ⇌ PPi + H+ + CDP-1,2-didodecanoylglycerol | cytosol | 2.7.7.41 | 1624__SBML_DOTOSBML_DOT__peg_._1183 | -
rxn00608_c: 6-phospho-beta-D-glucosyl-(1->4)-D-glucose 6-phosphoglucohydrolase | H2O + cellobiose 6-phoshate → D-Glucose + D-glucose-6-phosphate | cytosol | 3.2.1.86 | 1624__SBML_DOTOSBML_DOT__peg_._1701 or 1624__SBML_DOTOSBML_DOT__peg_._1701 | -
rxn05447_c: 8-methyl-trans-non-2-enoyl-ACP:NAD+ oxidoreductase (A-specific) | NADH + H+ + 8-methyl-trans-non-2-enoyl-ACP → NAD + 8-methyl-nonanoyl-ACP | cytosol | 1.3.1.0 | 1624__SBML_DOTOSBML_DOT__peg_._1373 | -
rxn05421_c: 8-methyl-nonanoyl-ACP:malonyl-[acyl-carrier-protein] C-acyltransferase (decarboxylating) | Malonyl-acyl-carrierprotein- + 8-methyl-nonanoyl-ACP → CO2 + ACP + 10-methyl-3-oxo-undecanoyl-ACP | cytosol | 2.3.1.0 | (1624__SBML_DOTOSBML_DOT__peg_._1383 or 1624__SBML_DOTOSBML_DOT__peg_._566) and 1624__SBML_DOTOSBML_DOT__peg_._1379 | -
rxn03409_c: Undecaprenyl-diphospho-N-acetylmuramoyl-(N-acetylglucosamine)- | ATP + NH3 + Undecaprenyl-diphospho-N-acetylmuramoyl--N-acetylglucosamine-L-ala-D-glu-meso-2-6-diaminopimeloyl-D-ala-D-ala → ADP + Phosphate + H+ + Undecaprenyl-diphospho-N-acetylmuramoyl-(N-acetylglucosamine)-L-alanyl-D-glutaminyl-meso-2,6-diaminopimeloyl-D-alanyl-D-alanine | cytosol | 6.3.1.2 | 1624__SBML_DOTOSBML_DOT__peg_._1191 | -
rxn10052_c: adenylate kinase (Inorganic triphosphate) | AMP + Triphosphate ⇌ ADP + PPi | cytosol | - | 1624__SBML_DOTOSBML_DOT__peg_._361 | -
rxn04133_c: rxn04133 | H2O + 5-Hydroxyisourate → CO2 + H+ + Allantoin | cytosol | - | - | -
rxn02907_c: 11-Deoxycorticosterone ketol-isomerase | DOC ⇌ 20-Hydroxy-3-oxopregn-4-en-21-al | cytosol | 5.3.1.21 | 1624__SBML_DOTOSBML_DOT__peg_._1987 | -
rxn00231_c: Acetamide amidohydrolase | H2O + Acetamide → NH3 + Acetate | cytosol | 3.5.1.4 | 1624__SBML_DOTOSBML_DOT__peg_._1965 | -
rxn09296_c: hydrogen peroxide reductase (thioredoxin) | H2O2 + trdrd → 2 H2O + trdox | cytosol | 1.11.1.- | Thioredoxin or Thioredoxin | -
rxn05464_c: trans-Octodec-2-enoyl-ACP:NAD+ oxidoreductase (A-specific) | NADH + H+ + trans-Octodec-2-enoyl-ACP → NAD + Octodecanoyl-ACP | cytosol | 1.3.1.0 | 1624__SBML_DOTOSBML_DOT__peg_._1373 | -
rxn10255_c: isotetradecanoyl-Diacylglycerol kinase | ATP + 1,2-Diisotetradecanoyl-sn-glycerol ⇌ ADP + 1,2-diisotetradecanoyl-sn-glycerol 3-phosphate | cytosol | 2.7.1.107 | 1624__SBML_DOTOSBML_DOT__peg_._893 | -
rxn10222_c: isotetradecanoyl-phosphatidate cytidylyltransferase | CTP + 1,2-diisotetradecanoyl-sn-glycerol 3-phosphate ⇌ PPi + H+ + CDP-1,2-diisotetradecanoylglycerol | cytosol | 2.7.7.41 | 1624__SBML_DOTOSBML_DOT__peg_._1183 | -
rxn08295_c: diacylglycerol kinase (n-C14:0) | ATP + 1,2-Diacyl-sn-glycerol ditetradecanoyl ⇌ ADP + 1,2-ditetradecanoyl-sn-glycerol 3-phosphate | cytosol | 2.7.1.107 | 1624__SBML_DOTOSBML_DOT__peg_._893 | -
rxn08307_c: CDP-diacylglycerol synthetase (n-C14:0) | CTP + 1,2-ditetradecanoyl-sn-glycerol 3-phosphate ⇌ PPi + H+ + CDP-1,2-ditetradecanoylglycerol | cytosol | 2.7.7.41 | 1624__SBML_DOTOSBML_DOT__peg_._1183 | -
rxn00905_c: 2-dehydropantoate formaldehyde-lyase (3-methyl-2-oxobutanoate-forming) | 2-Dehydropantoate ⇌ Formaldehyde + 3-Methyl-2-oxobutanoate | cytosol | 2.1.2.11, 4.1.2.12 | 1624__SBML_DOTOSBML_DOT__peg_._1075 | -
rxn03618_c: formaldehyde:NAD+ oxidoreductase (mycothiol-formylating) | NAD + Formaldehyde + Mycothiol ⇌ NADH + H+ + S-Formylmycothiol | cytosol | 1.2.1.-, 1.2.1.66 | 1624__SBML_DOTOSBML_DOT__peg_._1523 | -
rxn08298_c: diacylglycerol kinase (n-C16:1) | ATP + 1,2-Diacyl-sn-glycerol dihexadec-9-enoyl ⇌ ADP + 1,2-dihexadec-9-enoyl-sn-glycerol 3-phosphate | cytosol | 2.7.1.107 | 1624__SBML_DOTOSBML_DOT__peg_._893 | -
rxn08310_c: CDP-diacylglycerol synthetase (n-C16:1) | CTP + 1,2-dihexadec-9-enoyl-sn-glycerol 3-phosphate ⇌ PPi + H+ + CDP-1,2-dihexadec-9-enoylglycerol | cytosol | 2.7.7.41 | 1624__SBML_DOTOSBML_DOT__peg_._1183 | -
rxn10192_c: CDP-glycerol:poly(glycerophosphate) glycerophosphotransferase | 45 CDPglycerol + N-Acetyl-beta-D-mannosaminyl-1,4-N-acetyl-D- glucosaminyldiphosphoundecaprenol → 45 CMP + 45 H+ + Prenol-45n teichoic acid | cytosol | 2.7.8.12 | - | -
rxn10191_c: D-alanine-poly(phosphoribitol) ligase | 45 ATP + 45 D-Alanine + Prenol-45n teichoic acid → 45 PPi + 45 AMP + 90 H+ + Prenol-45n teichoic acid-alanine substituted | cytosol | 6.1.1.13 | (1624__SBML_DOTOSBML_DOT__peg_._1786 or 1624__SBML_DOTOSBML_DOT__peg_._898) and 1624__SBML_DOTOSBML_DOT__peg_._897 and 1624__SBML_DOTOSBML_DOT__peg_._900 | -
rxn10193_c: Poly(glycerol-phosphate) alpha-glucosyltransferase | 45 UDP-glucose + Prenol-45n teichoic acid → 45 UDP + Prenol-45n teichoic acid-glucose substituted | cytosol | 2.4.1.52 | - | -
rxn10197_c: TECA4S | H2O + 30 UDP-glucose + 30 UDP-N-acetyl-D-galactosamine → 30 UDP + 30 H+ + 30 UMP + tcam | cytosol | - | - | -
rxn12224_c: 2-octaprenyl-6-methoxyphenol hydroxylase | O2 + 2-Octaprenyl-6-methoxyphenol → H2O + 2-Octaprenyl-6-methoxy-1,4-benzoquinone | cytosol | - | - | -
rxn00137_c: Adenosine 3',5'-bisphosphate 3'-phosphohydrolase | H2O + Adenosine 3-5-bisphosphate → Phosphate + AMP | cytosol | 3.1.3.7 | - | -
rxn10282_c: stearoyl-UDP-glucosyltransferase (monoglucosyl) | UDP-glucose + 1,2-Diacyl-sn-glycerol dioctadecanoyl → UDP + Monoglucosyl-1,2 distearoylglycerol | cytosol | - | - | -
rxn10273_c: stearoyl-UDP-glucosyltransferase (diglucosyl) | UDP-glucose + Monoglucosyl-1,2 distearoylglycerol → UDP + Diglucosyl-1,2 distearoylglycerol | cytosol | - | - | -
rxn10291_c: stearoyl-lipoteichoic acid synthesis (n=24), linked, unsubstituted | 24 CDPglycerol + Diglucosyl-1,2 distearoylglycerol → 24 CMP + 24 H+ + Stearoyllipoteichoic acid (n=24), linked, unsubstituted | cytosol | 2.7.8.12 | - | -
rxn10318_c: stearoyl-lipoteichoic acid synthesis (n=24), unlinked, D-alanine substituted | 24 ATP + 24 D-Alanine + Stearoyllipoteichoic acid (n=24), linked, unsubstituted → 24 PPi + 24 AMP + 48 H+ + Stearoyllipoteichoic acid (n=24), linked, D-alanine substituted | cytosol | - | 1624__SBML_DOTOSBML_DOT__peg_._900 | -
rxn10300_c: stearoyl-lipoteichoic acid synthesis (n=24), linked, glucose substituted | 24 UDP-glucose + Stearoyllipoteichoic acid (n=24), linked, unsubstituted → 24 UDP + Stearoyllipoteichoic acid (n=24), linked, glucose substituted | cytosol | 2.4.1.52 | - | -
rxn10309_c: stearoyl-lipoteichoic acid synthesis (n=24), linked, N-acetylglucosamine substituted | 24 UDP-N-acetylglucosamine + Stearoyllipoteichoic acid (n=24), linked, unsubstituted → 24 UDP + Stearoyllipoteichoic acid (n=24), linked, N-acetyl-D-glucosamine | cytosol | 2.7.8.- | - | -
rxn10283_c: isoheptadecanoyl-UDP-glucosyltransferase (monoglucosyl) | UDP-glucose + 1,2-Diisoheptadecanoyl-sn-glycerol → UDP + Monoglucosyl-1,2 diisoheptadecanoylglycerol | cytosol | - | - | -
rxn10274_c: isoheptadecanoyl-UDP-glucosyltransferase (diglucosyl) | UDP-glucose + Monoglucosyl-1,2 diisoheptadecanoylglycerol → UDP + Diglucosyl-1,2 diisoheptadecanoylglycerol | cytosol | - | - | -
rxn10292_c: isoheptadecanoyl-lipoteichoic acid synthesis (n=24), linked, unsubstituted | 24 CDPglycerol + Diglucosyl-1,2 diisoheptadecanoylglycerol → 24 CMP + 24 H+ + Isoheptadecanoyllipoteichoic acid (n=24), linked, unsubstituted | cytosol | 2.7.8.12 | - | -
rxn10319_c: isoheptadecanoyl-lipoteichoic acid synthesis (n=24), unlinked, D-alanine substituted | 24 ATP + 24 D-Alanine + Isoheptadecanoyllipoteichoic acid (n=24), linked, unsubstituted → 24 PPi + 24 AMP + 48 H+ + Isoheptadecanoyllipoteichoic acid (n=24), linked, D-alanine substituted | cytosol | - | 1624__SBML_DOTOSBML_DOT__peg_._900 | -
rxn10310_c: isoheptadecanoyl-lipoteichoic acid synthesis (n=24), linked, N-acetylglucosamine substituted | 24 UDP-N-acetylglucosamine + Isoheptadecanoyllipoteichoic acid (n=24), linked, unsubstituted → 24 UDP + Isoheptadecanoyllipoteichoic acid (n=24), linked, N-acetyl-D-glucosamine | cytosol | 2.7.8.- | - | -
rxn10301_c: isoheptadecanoyl-lipoteichoic acid synthesis (n=24), linked, glucose substituted | 24 UDP-glucose + Isoheptadecanoyllipoteichoic acid (n=24), linked, unsubstituted → 24 UDP + Isoheptadecanoyllipoteichoic acid (n=24), linked, glucose substituted | cytosol | 2.4.1.52 | - | -
rxn10284_c: anteisoheptadecanoyl-UDP-glucosyltransferase (monoglucosyl) | UDP-glucose + 1,2-Dianteisoheptadecanoyl-sn-glycerol → UDP + Monoglucosyl-1,2 dianteisoheptadecanoylglycerol | cytosol | - | - | -
rxn10275_c: anteisoheptadecanoyl-UDP-glucosyltransferase (diglucosyl) | UDP-glucose + Monoglucosyl-1,2 dianteisoheptadecanoylglycerol → UDP + Diglucosyl-1,2 dianteisoheptadecanoylglycerol | cytosol | - | - | -
rxn10293_c: anteisoheptadecanoyl-lipoteichoic acid synthesis (n=24), linked, unsubstituted | 24 CDPglycerol + Diglucosyl-1,2 dianteisoheptadecanoylglycerol → 24 CMP + 24 H+ + Anteisoheptadecanoyllipoteichoic acid (n=24), linked, unsubstituted | cytosol | 2.7.8.12 | - | -
rxn10320_c: anteisoheptadecanoyl-lipoteichoic acid synthesis (n=24), unlinked, D-alanine substituted | 24 ATP + 24 D-Alanine + Anteisoheptadecanoyllipoteichoic acid (n=24), linked, unsubstituted → 24 PPi + 24 AMP + 48 H+ + Anteisoheptadecanoyllipoteichoic acid (n=24), linked, D-alanine substituted | cytosol | - | 1624__SBML_DOTOSBML_DOT__peg_._900 | -
rxn10311_c: anteisoheptadecanoyl-lipoteichoic acid synthesis (n=24), linked, N-acetylglucosamine substituted | 24 UDP-N-acetylglucosamine + Anteisoheptadecanoyllipoteichoic acid (n=24), linked, unsubstituted → 24 UDP + Anteisoheptadecanoyllipoteichoic acid (n=24), linked, N-acetyl-D-glucosamine | cytosol | 2.7.8.- | - | -
rxn10302_c: anteisoheptadecanoyl-lipoteichoic acid synthesis (n=24), linked, glucose substituted | 24 UDP-glucose + Anteisoheptadecanoyllipoteichoic acid (n=24), linked, unsubstituted → 24 UDP + Anteisoheptadecanoyllipoteichoic acid (n=24), linked, glucose substituted | cytosol | 2.4.1.52 | - | -
rxn12225_c: 2-octaprenylphenol hydroxylase | O2 + 2 2-Octaprenylphenol → 2 2-Octaprenyl-6-hydroxyphenol | cytosol | - | - | -
rxn08850_c: Lysophospholipase L2 (2-acylglycerophosphoglycerol, n-C18:0) | H+ + ocdca + Glycerophosphoglycerol → H2O + 2-Acyl-sn-glycero-3-phosphoglycerol octadecanoyl | cytosol | 3.1.1.5 | - | -
rxn09142_c: Phospholipase A1 (phosphatidylglycerol, n-C18:0) (periplasm) | H+ + ocdca + 2-Acyl-sn-glycero-3-phosphoglycerol octadecanoyl → H2O + Phosphatidylglycerol dioctadecanoyl | cytosol | 3.1.1.32 | - | -
rxn10336_c: stearoyl-cardiolipin synthase | 2 Phosphatidylglycerol dioctadecanoyl → Glycerol + Stearoylcardiolipin (B. subtilis) | cytosol | - | - | -
rxn08843_c: Lysophospholipase L2 (2-acylglycerophosphoethanolamine, n-C18:0) | H+ + Glycerophosphoethanolamine + ocdca → H2O + 2-Acyl-sn-glycero-3-phosphoethanolamine (n-C18:0) | cytosol | 3.1.1.5 | - | -
rxn09135_c: Phospholipase A1 (phosphatidylethanolamine, n-C18:0) (periplasm) | H+ + ocdca + 2-Acyl-sn-glycero-3-phosphoethanolamine (n-C18:0) → H2O + phosphatidylethanolamine dioctadecanoyl | cytosol | 3.1.1.32 | - | -
rxn06672_c: biotin-carboxyl-carrier-protein:carbon-dioxide ligase (ADP-forming) | ATP + H2CO3 + Holo-[carboxylase] ⇌ ADP + Phosphate + H+ + Carboxybiotin-carboxyl-carrier protein | cytosol | 6.3.4.14 | 1624__SBML_DOTOSBML_DOT__peg_._1376 and 1624__SBML_DOTOSBML_DOT__peg_._1378 and 1624__SBML_DOTOSBML_DOT__peg_._1507 | -
rxn06673_c: Acetyl-CoA:carbon-dioxide ligase (ADP-forming) | Acetyl-CoA + Carboxybiotin-carboxyl-carrier protein → Malonyl-CoA + Holo-[carboxylase] | cytosol | 6.4.1.2 | 1624__SBML_DOTOSBML_DOT__peg_._1374 and 1624__SBML_DOTOSBML_DOT__peg_._1375 | -
rxn08971_c: NADH dehydrogenase (menaquinone-8 & 0 protons) | NADH + H+ + Menaquinone 8 → NAD + Menaquinol 8 | cytosol | 1.6.5.3 | 1624__SBML_DOTOSBML_DOT__peg_._1639 or 1624__SBML_DOTOSBML_DOT__peg_._1978 or 1624__SBML_DOTOSBML_DOT__peg_._790 | -
rxn08615_c: glycogen synthase (ADPGlc) | ADPglucose + glycogen(n-1) ⇌ ADP + Glycogen | cytosol | 2.4.1.21 | 1624__SBML_DOTOSBML_DOT__peg_._528 | -
rxn05740_c: 1,4-alpha-glucan-branching enzyme | Phosphate + Glycogen ⇌ Glucose-1-phosphate + glycogen(n-1) | cytosol | - | 1624__SBML_DOTOSBML_DOT__peg_._529 | -
rxn08793_c: L-Lactate dehydrogenase (menaquinone) | L-Lactate + Menaquinone 8 → Pyruvate + Menaquinol 8 | cytosol | 1.1.2.3 | 1624__SBML_DOTOSBML_DOT__peg_._1096 or 1624__SBML_DOTOSBML_DOT__peg_._167 or 1624__SBML_DOTOSBML_DOT__peg_._392 | -
rxn05267_c: 1,4-dihydroxy-2-naphthoate octaprenyltransferase | NADH + CO2 + PPi + H+ + 2dmmq7 → NAD + 1-4-Dihydroxy-2-naphthoate + all-trans-Heptaprenyl diphosphate | cytosol | - | - | -
rxn12008_c: rxn12008 | Isopentenyldiphosphate + all-trans-Heptaprenyl diphosphate → PPi + H+ + Farnesylfarnesylgeraniol | cytosol | 2.5.1.- | - | -
rxn10094_c: S-adenosylmethione:2-demethylmenaquinone methyltransferase | S-Adenosyl-L-methionine + 2-Demethylmenaquinone 8 → S-Adenosyl-homocysteine + H+ + Menaquinone 8 | cytosol | - | - | -
rxn13661_c: S-adenosylmethione:2-demthylmenaquinone methyltransferase (menaquinone 7) | S-Adenosyl-homocysteine + H+ + Menaquinone 7 → S-Adenosyl-L-methionine + 2dmmq7 | cytosol | - | - | -